One subsystem of AGORA 1.03 Desulfovibrio desulfuricans subsp. desulfuricans DSM 642, a genome-scale metabolic model of Desulfovibrio desulfuricans subsp. desulfuricans DSM 642: 131 reactions and 19 genes (part 2 of 2).

69. 11-methyl-dodecanoyl-ACPmalonyl-[acyl-carrier-protein] C-acyltransferase (decarboxylating)
   11-methyl-dodecanoyl-ACP + proton + Malonyl-[acyl-carrier protein] => 13-methyl-3-oxo-tetra-decanoyl-ACP + acyl carrier protein + carbon dioxide  (cytosol)
   Genes: (g.207114.CDS.1017 or g.207114.CDS.1367 or g.207114.CDS.1165 or g.207114.CDS.1599 or g.207114.CDS.1534) and (g.207114.CDS.1300 or g.207114.CDS.2531)

70. 13-methyl-3-oxo-tetra-decanoyl-ACPNADP+ oxidoreductase
   13-methyl-3-oxo-tetra-decanoyl-ACP + proton + Nicotinamide adenine dinucleotide phosphate - reduced <=> 13-methyl-3-hydroxy-tetra-decanoyl-ACP + Nicotinamide adenine dinucleotide phosphate  (cytosol)
   Genes: g.207114.CDS.2649 or g.207114.CDS.1765 or g.207114.CDS.1617

71. 13-methyl-3-hydroxy-tetra-decanoyl-ACP hydro-lyase
   13-methyl-3-hydroxy-tetra-decanoyl-ACP => 13-methyl-trans-tetra-dec-2-enoyl-ACP + Water  (cytosol)
   Genes: g.207114.CDS.407

72. 13-methyl-trans-tetra-dec-2-enoyl-ACPNAD+ oxidoreductase (A-specific)
   13-methyl-trans-tetra-dec-2-enoyl-ACP + proton + Nicotinamide adenine dinucleotide - reduced => 13-methyl-tetra-decanoyl-ACP + Nicotinamide adenine dinucleotide  (cytosol)
   Genes: g.207114.CDS.1829

73. 13-methyl-tetra-decanoyl-ACPmalonyl-[acyl-carrier-protein] C-acyltransferase (decarboxylating)
   13-methyl-tetra-decanoyl-ACP + proton + Malonyl-[acyl-carrier protein] => 15-methyl-3-oxo-hexa-decanoyl-ACP + acyl carrier protein + carbon dioxide  (cytosol)
   Genes: (g.207114.CDS.2531 or g.207114.CDS.1300) and (g.207114.CDS.1599 or g.207114.CDS.1534 or g.207114.CDS.1017 or g.207114.CDS.1367 or g.207114.CDS.1165)

74. 15-methyl-3-oxo-hexa-decanoyl-ACPNADP+ oxidoreductase
   15-methyl-3-oxo-hexa-decanoyl-ACP + proton + Nicotinamide adenine dinucleotide phosphate - reduced <=> 15-methyl-3-hydroxy-hexa-decanoyl-ACP + Nicotinamide adenine dinucleotide phosphate  (cytosol)
   Genes: g.207114.CDS.1617 or g.207114.CDS.2649 or g.207114.CDS.1765

75. 15-methyl-3-hydroxy-hexa-decanoyl-ACP hydro-lyase
   15-methyl-3-hydroxy-hexa-decanoyl-ACP => 15-methyl-trans-hexa-dec-2-enoyl-ACP + Water  (cytosol)
   Genes: g.207114.CDS.407

76. 15-methyl-trans-hexa-dec-2-enoyl-ACPNAD+ oxidoreductase (A-specific)
   15-methyl-trans-hexa-dec-2-enoyl-ACP + proton + Nicotinamide adenine dinucleotide - reduced => 15-methyl-hexa-decanoyl-ACP + Nicotinamide adenine dinucleotide  (cytosol)
   Genes: g.207114.CDS.1829

77. 4-methyl-3-oxo-hexanoyl-ACPmalonyl-[acyl-carrier-protein] C-acyltransferase (decarboxylating)
   2-methylbutanoyl-ACP,2-methylbutyryl-ACP + proton + Malonyl-[acyl-carrier protein] => 4-methyl-3-oxo-hexanoyl-ACP + acyl carrier protein + carbon dioxide  (cytosol)
   Genes: (g.207114.CDS.1599 or g.207114.CDS.1534 or g.207114.CDS.1017 or g.207114.CDS.1367 or g.207114.CDS.1165) and (g.207114.CDS.2531 or g.207114.CDS.1300)

78. 4-methyl-3-oxo-hexanoyl-ACPNADP+ oxidoreductase
   4-methyl-3-oxo-hexanoyl-ACP + proton + Nicotinamide adenine dinucleotide phosphate - reduced <=> 4-methyl-3-hydroxy-hexanoyl-ACP + Nicotinamide adenine dinucleotide phosphate  (cytosol)
   Genes: g.207114.CDS.1617 or g.207114.CDS.2649 or g.207114.CDS.1765

79. 4-methyl-3-hydroxy-hexanoyl-ACP hydro-lyase
   4-methyl-3-hydroxy-hexanoyl-ACP => 4-methyl-trans-hex-2-enoyl-ACP + Water  (cytosol)
   Genes: g.207114.CDS.407

80. 4-methyl-trans-hex-2-enoyl-ACPNAD+ oxidoreductase (A-specific)
   4-methyl-trans-hex-2-enoyl-ACP + proton + Nicotinamide adenine dinucleotide - reduced => 4-methyl-hexanoyl-ACP + Nicotinamide adenine dinucleotide  (cytosol)
   Genes: g.207114.CDS.1829

81. 4-methyl-hexanoyl-ACPmalonyl-[acyl-carrier-protein] C-acyltransferase (decarboxylating)
   4-methyl-hexanoyl-ACP + proton + Malonyl-[acyl-carrier protein] => 6-methyl-3-oxo-octanoyl-ACP + acyl carrier protein + carbon dioxide  (cytosol)
   Genes: (g.207114.CDS.1599 or g.207114.CDS.1534 or g.207114.CDS.1017 or g.207114.CDS.1367 or g.207114.CDS.1165) and (g.207114.CDS.2531 or g.207114.CDS.1300)

82. 6-methyl-3-oxo-octanoyl-ACPNADP+ oxidoreductase
   6-methyl-3-oxo-octanoyl-ACP + proton + Nicotinamide adenine dinucleotide phosphate - reduced <=> 6-methyl-3-hydroxy-octanoyl-ACP + Nicotinamide adenine dinucleotide phosphate  (cytosol)
   Genes: g.207114.CDS.2649 or g.207114.CDS.1765 or g.207114.CDS.1617

83. 6-methyl-3-hydroxy-octanoyl-ACP hydro-lyase
   6-methyl-3-hydroxy-octanoyl-ACP => 6-methyl-trans-oct-2-enoyl-ACP + Water  (cytosol)
   Genes: g.207114.CDS.407

84. 6-methyl-trans-oct-2-enoyl-ACPNAD+ oxidoreductase (A-specific)
   6-methyl-trans-oct-2-enoyl-ACP + proton + Nicotinamide adenine dinucleotide - reduced => 6-methyl-octanoyl-ACP + Nicotinamide adenine dinucleotide  (cytosol)
   Genes: g.207114.CDS.1829

85. 6-methyl-octanoyl-ACPmalonyl-[acyl-carrier-protein] C-acyltransferase (decarboxylating)
   6-methyl-octanoyl-ACP + proton + Malonyl-[acyl-carrier protein] => 8-methyl-3-oxo-decanoyl-ACP + acyl carrier protein + carbon dioxide  (cytosol)
   Genes: (g.207114.CDS.1367 or g.207114.CDS.1017 or g.207114.CDS.1165 or g.207114.CDS.1599 or g.207114.CDS.1534) and (g.207114.CDS.2531 or g.207114.CDS.1300)

86. 8-methyl-3-oxo-decanoyl-ACPNADP+ oxidoreductase
   8-methyl-3-oxo-decanoyl-ACP + proton + Nicotinamide adenine dinucleotide phosphate - reduced <=> 8-methyl-3-hydroxy-decanoyl-ACP + Nicotinamide adenine dinucleotide phosphate  (cytosol)
   Genes: g.207114.CDS.2649 or g.207114.CDS.1765 or g.207114.CDS.1617

87. 8-methyl-3-hydroxy-decanoyl-ACP hydro-lyase
   8-methyl-3-hydroxy-decanoyl-ACP => 8-methyl-trans-dec-2-enoyl-ACP + Water  (cytosol)
   Genes: g.207114.CDS.407

88. 8-methyl-trans-dec-2-enoyl-ACPNAD+ oxidoreductase (A-specific)
   8-methyl-trans-dec-2-enoyl-ACP + proton + Nicotinamide adenine dinucleotide - reduced => 8-methyl-decanoyl-ACP + Nicotinamide adenine dinucleotide  (cytosol)
   Genes: g.207114.CDS.1829

89. 8-methyl-decanoyl-ACPmalonyl-[acyl-carrier-protein] C-acyltransferase (decarboxylating)
   8-methyl-decanoyl-ACP + proton + Malonyl-[acyl-carrier protein] => 10-methyl-3-oxo-dodecanoyl-ACP + acyl carrier protein + carbon dioxide  (cytosol)
   Genes: (g.207114.CDS.1300 or g.207114.CDS.2531) and (g.207114.CDS.1534 or g.207114.CDS.1599 or g.207114.CDS.1165 or g.207114.CDS.1367 or g.207114.CDS.1017)

90. 10-methyl-3-oxo-dodecanoyl-ACPNADP+ oxidoreductase
   10-methyl-3-oxo-dodecanoyl-ACP + proton + Nicotinamide adenine dinucleotide phosphate - reduced <=> 10-methyl-3-hydroxy-dodecanoyl-ACP + Nicotinamide adenine dinucleotide phosphate  (cytosol)
   Genes: g.207114.CDS.1617 or g.207114.CDS.1765 or g.207114.CDS.2649

91. 10-methyl-3-hydroxy-dodecanoyl-ACP hydro-lyase
   10-methyl-3-hydroxy-dodecanoyl-ACP => 10-methyl-trans-dodec-2-enoyl-ACP + Water  (cytosol)
   Genes: g.207114.CDS.407

92. 10-methyl-trans-dodec-2-enoyl-ACPNAD+ oxidoreductase (A-specific)
   10-methyl-trans-dodec-2-enoyl-ACP + proton + Nicotinamide adenine dinucleotide - reduced => 10-methyl-dodecanoyl-ACP + Nicotinamide adenine dinucleotide  (cytosol)
   Genes: g.207114.CDS.1829

93. 10-methyl-dodecanoyl-ACPmalonyl-[acyl-carrier-protein] C-acyltransferase (decarboxylating)
   10-methyl-dodecanoyl-ACP + proton + Malonyl-[acyl-carrier protein] => 12-methyl-3-oxo-tetra-decanoyl-ACP + acyl carrier protein + carbon dioxide  (cytosol)
   Genes: (g.207114.CDS.2531 or g.207114.CDS.1300) and (g.207114.CDS.1017 or g.207114.CDS.1367 or g.207114.CDS.1165 or g.207114.CDS.1599 or g.207114.CDS.1534)

94. 12-methyl-3-oxo-tetra-decanoyl-ACPNADP+ oxidoreductase
   12-methyl-3-oxo-tetra-decanoyl-ACP + proton + Nicotinamide adenine dinucleotide phosphate - reduced <=> 12-methyl-3-hydroxy-tetra-decanoyl-ACP + Nicotinamide adenine dinucleotide phosphate  (cytosol)
   Genes: g.207114.CDS.1617 or g.207114.CDS.1765 or g.207114.CDS.2649

95. 12-methyl-3-hydroxy-tetra-decanoyl-ACP hydro-lyase
   12-methyl-3-hydroxy-tetra-decanoyl-ACP => 12-methyl-trans-tetra-dec-2-enoyl-ACP + Water  (cytosol)
   Genes: g.207114.CDS.407

96. 12-methyl-trans-tetra-dec-2-enoyl-ACPNAD+ oxidoreductase (A-specific)
   12-methyl-trans-tetra-dec-2-enoyl-ACP + proton + Nicotinamide adenine dinucleotide - reduced => 12-methyl-tetra-decanoyl-ACP + Nicotinamide adenine dinucleotide  (cytosol)
   Genes: g.207114.CDS.1829

97. 12-methyl-tetra-decanoyl-ACPmalonyl-[acyl-carrier-protein] C-acyltransferase (decarboxylating)
   12-methyl-tetra-decanoyl-ACP + proton + Malonyl-[acyl-carrier protein] => 14-methyl-3-oxo-hexa-decanoyl-ACP + acyl carrier protein + carbon dioxide  (cytosol)
   Genes: (g.207114.CDS.1300 or g.207114.CDS.2531) and (g.207114.CDS.1165 or g.207114.CDS.1367 or g.207114.CDS.1017 or g.207114.CDS.1534 or g.207114.CDS.1599)

98. 14-methyl-3-oxo-hexa-decanoyl-ACPNADP+ oxidoreductase
   14-methyl-3-oxo-hexa-decanoyl-ACP + proton + Nicotinamide adenine dinucleotide phosphate - reduced <=> 14-methyl-3-hydroxy-hexa-decanoyl-ACP + Nicotinamide adenine dinucleotide phosphate  (cytosol)
   Genes: g.207114.CDS.2649 or g.207114.CDS.1765 or g.207114.CDS.1617

99. 14-methyl-3-hydroxy-hexa-decanoyl-ACP hydro-lyase
   14-methyl-3-hydroxy-hexa-decanoyl-ACP => 14-methyl-trans-hexa-dec-2-enoyl-ACP + Water  (cytosol)
   Genes: g.207114.CDS.407

100. 14-methyl-trans-hexa-dec-2-enoyl-ACPNAD+ oxidoreductase (A-specific)
   14-methyl-trans-hexa-dec-2-enoyl-ACP + proton + Nicotinamide adenine dinucleotide - reduced => 14-methyl-hexa-decanoyl-ACP + Nicotinamide adenine dinucleotide  (cytosol)
   Genes: g.207114.CDS.1829

101. fatty-acid--CoA ligase (tetradecanoate)
   ATP + Coenzyme A + tetradecanoate (n-C14:0) <=> AMP + Diphosphate + Tetradecanoyl-CoA (n-C14:0CoA)  (cytosol)
   Genes: g.207114.CDS.182 or g.207114.CDS.1800 or g.207114.CDS.1109 or g.207114.CDS.175 or g.207114.CDS.1444 or g.207114.CDS.1781

102. fatty-acid--CoA ligase (hexadecanoate), EC 6.2.1.3
   ATP + Coenzyme A + Hexadecanoate (n-C16:0) <=> AMP + Palmitoyl-CoA (n-C16:0CoA) + Diphosphate  (cytosol)
   Genes: g.207114.CDS.1109 or g.207114.CDS.175 or g.207114.CDS.182 or g.207114.CDS.1800 or g.207114.CDS.1781 or g.207114.CDS.1444

103. Fatty-Acid- Coenzyme A Ligase (Hexadecenoate)
   ATP + Coenzyme A + Hexadecenoate (n-C16:1) <=> AMP + Hexadecenoyl-CoA (n-C16:1CoA) + Diphosphate  (cytosol)
   Genes: g.207114.CDS.175 or g.207114.CDS.1109 or g.207114.CDS.1800 or g.207114.CDS.182 or g.207114.CDS.1781 or g.207114.CDS.1444

104. fatty-acid--CoA ligase (octadecanoate), EC 6.2.1.3
   ATP + Coenzyme A + octadecanoate (n-C18:0) <=> AMP + Diphosphate + Stearoyl-CoA (n-C18:0CoA)  (cytosol)
   Genes: g.207114.CDS.1444 or g.207114.CDS.1781 or g.207114.CDS.182 or g.207114.CDS.1800 or g.207114.CDS.1109 or g.207114.CDS.175

105. fatty-acid--CoA ligase (octadecenoate)
   ATP + Coenzyme A + octadecenoate (n-C18:1) <=> AMP + Octadecenoyl-CoA (n-C18:1CoA) + Diphosphate  (cytosol)
   Genes: g.207114.CDS.182 or g.207114.CDS.1800 or g.207114.CDS.1109 or g.207114.CDS.175 or g.207114.CDS.1444 or g.207114.CDS.1781

106. fatty-acid--CoA ligase (ANTEISO15)
   ATP + Coenzyme A + Fatty acid (Anteiso-C15:0) <=> fa4coa,Anteiso-C15:0 CoA Anteisopentadecanoyl-CoA + AMP + Diphosphate  (cytosol)
   Genes: g.207114.CDS.182 or g.207114.CDS.1800 or g.207114.CDS.1109 or g.207114.CDS.175 or g.207114.CDS.1444 or g.207114.CDS.1781

107. fatty-acid--CoA ligase (ANTEISO17)
   ATP + Coenzyme A + Fatty acid (Anteiso-C17:0) <=> fa12coa,Anteiso-C17:0 CoA Anteisoheptadecanoyl-CoA + AMP + Diphosphate  (cytosol)
   Genes: g.207114.CDS.1781 or g.207114.CDS.1444 or g.207114.CDS.1109 or g.207114.CDS.175 or g.207114.CDS.182 or g.207114.CDS.1800

108. fatty-acid--CoA ligase (ISO14)
   ATP + Coenzyme A + Fatty acid (Iso-C14:0) <=> AMP + fa1coa,Iso-C14:0 CoA Isotetradecanoyl-CoA + Diphosphate  (cytosol)
   Genes: g.207114.CDS.1444 or g.207114.CDS.1781 or g.207114.CDS.1800 or g.207114.CDS.182 or g.207114.CDS.175 or g.207114.CDS.1109

109. fatty-acid--CoA ligase (ISO15)
   ATP + Coenzyme A + Fatty acid (Iso-C15:0) <=> AMP + fa3coa,Iso-C15:0 CoA Isopentadecanoyl-CoA + Diphosphate  (cytosol)
   Genes: g.207114.CDS.1444 or g.207114.CDS.1781 or g.207114.CDS.1800 or g.207114.CDS.182 or g.207114.CDS.175 or g.207114.CDS.1109

110. fatty-acid--CoA ligase (ISO16)
   ATP + Coenzyme A + Fatty acid (iso-C16:0) <=> AMP + fa6coa,Iso-C16:0 CoA Isohexadecanoyl-CoA + Diphosphate  (cytosol)
   Genes: g.207114.CDS.182 or g.207114.CDS.1800 or g.207114.CDS.1109 or g.207114.CDS.175 or g.207114.CDS.1444 or g.207114.CDS.1781

111. fatty-acid--CoA ligase (ISO17)
   ATP + Coenzyme A + Fatty acid (Iso-C17:0) <=> AMP + fa11coa, Iso-C17:0 CoA Isoheptadecanoyl-CoA + Diphosphate  (cytosol)
   Genes: g.207114.CDS.1781 or g.207114.CDS.1444 or g.207114.CDS.175 or g.207114.CDS.1109 or g.207114.CDS.1800 or g.207114.CDS.182

112. beta-ketoacyl-ACP synthase, EC 2.3.1.-, 2.3.1.179, 2.3.1.180
   Acetyl-ACP + proton + Malonyl-[acyl-carrier protein] => acyl carrier protein + Acetoacetyl-ACP + carbon dioxide  (cytosol)
   Genes: ((g.207114.CDS.1300 or g.207114.CDS.2531) and (g.207114.CDS.1367 or g.207114.CDS.1017 or g.207114.CDS.1165 or g.207114.CDS.1599 or g.207114.CDS.1534)) or g.207114.CDS.1943

113. 3-oxoacyl-[acyl-carrier-protein] reductase (n-C4:0), EC 1.1.1.100
   Acetoacetyl-ACP + proton + Nicotinamide adenine dinucleotide phosphate - reduced <=> (3R)-3-Hydroxyacyl-[acyl-carrier protein] + Nicotinamide adenine dinucleotide phosphate  (cytosol)
   Genes: g.207114.CDS.1617 or g.207114.CDS.1765 or g.207114.CDS.2649

114. 3-hydroxyacyl-[acyl-carrier-protein] dehydratase (n-C4:0), EC 4.2.1.58
   (3R)-3-Hydroxyacyl-[acyl-carrier protein] => But-2-enoyl-[acyl-carrier protein] + Water  (cytosol)
   Genes: g.207114.CDS.407

115. enoyl-[acyl-carrier-protein] reductase (NADH) (n-C4:0), EC 2.3.1.-
   But-2-enoyl-[acyl-carrier protein] + proton + Nicotinamide adenine dinucleotide - reduced => Butyryl-ACP (n-C4:0ACP) + Nicotinamide adenine dinucleotide  (cytosol)
   Genes: g.207114.CDS.1829

116. 3-oxoacyl-[acyl-carrier-protein] synthase (n-C6:0), EC 2.3.1.86
   Butyryl-ACP (n-C4:0ACP) + proton + Malonyl-[acyl-carrier protein] => 3-Oxohexanoyl-[acyl-carrier protein] + acyl carrier protein + carbon dioxide  (cytosol)
   Genes: ((g.207114.CDS.2531 or g.207114.CDS.1300) and (g.207114.CDS.1017 or g.207114.CDS.1367 or g.207114.CDS.1165 or g.207114.CDS.1599 or g.207114.CDS.1534)) or g.207114.CDS.1943

117. 3-oxoacyl-[acyl-carrier-protein] reductase (n-C6:0), EC 1.1.1.100, 2.3.1.-, 2.3.1.85
   3-Oxohexanoyl-[acyl-carrier protein] + proton + Nicotinamide adenine dinucleotide phosphate - reduced <=> (R)-3-Hydroxyhexanoyl-[acyl-carrier protein] + Nicotinamide adenine dinucleotide phosphate  (cytosol)
   Genes: g.207114.CDS.1617 or g.207114.CDS.2649 or g.207114.CDS.1765

118. 3-hydroxyacyl-[acyl-carrier-protein] dehydratase (n-C6:0), EC 2.3.1.-, 2.3.1.85, 2.3.1.86
   (R)-3-Hydroxyhexanoyl-[acyl-carrier protein] => Water + trans-Hex-2-enoyl-[acyl-carrier protein]  (cytosol)
   Genes: g.207114.CDS.407

119. enoyl-[acyl-carrier-protein] reductase (NADH) (n-C6:0), EC 2.3.1.-
   proton + Nicotinamide adenine dinucleotide - reduced + trans-Hex-2-enoyl-[acyl-carrier protein] => Hexanoyl-ACP (n-C6:0ACP) + Nicotinamide adenine dinucleotide  (cytosol)
   Genes: g.207114.CDS.1829

120. 3-oxoacyl-[acyl-carrier-protein] synthase (n-C8:0), EC 2.3.1.86
   proton + Hexanoyl-ACP (n-C6:0ACP) + Malonyl-[acyl-carrier protein] => 3-Oxooctanoyl-[acyl-carrier protein] + acyl carrier protein + carbon dioxide  (cytosol)
   Genes: ((g.207114.CDS.1300 or g.207114.CDS.2531) and (g.207114.CDS.1165 or g.207114.CDS.1017 or g.207114.CDS.1367 or g.207114.CDS.1534 or g.207114.CDS.1599)) or g.207114.CDS.1943

121. 3-oxoacyl-[acyl-carrier-protein] reductase (n-C8:0), EC 1.1.1.100, 2.3.1.-, 2.3.1.85
   3-Oxooctanoyl-[acyl-carrier protein] + proton + Nicotinamide adenine dinucleotide phosphate - reduced <=> (R)-3-Hydroxyoctanoyl-[acyl-carrier protein] + Nicotinamide adenine dinucleotide phosphate  (cytosol)
   Genes: g.207114.CDS.2649 or g.207114.CDS.1765 or g.207114.CDS.1617

122. 3-hydroxyacyl-[acyl-carrier-protein] dehydratase (n-C8:0), EC 2.3.1.-, 2.3.1.85, 2.3.1.86
   (R)-3-Hydroxyoctanoyl-[acyl-carrier protein] => Water + trans-Oct-2-enoyl-[acyl-carrier protein]  (cytosol)
   Genes: g.207114.CDS.407

123. enoyl-[acyl-carrier-protein] reductase (NADH) (n-C8:0), EC 2.3.1.-
   proton + Nicotinamide adenine dinucleotide - reduced + trans-Oct-2-enoyl-[acyl-carrier protein] => Nicotinamide adenine dinucleotide + Octanoyl-ACP (n-C8:0ACP)  (cytosol)
   Genes: g.207114.CDS.1829

124. 3-oxoacyl-[acyl-carrier-protein] synthase (n-C10:0), EC 2.3.1.86
   proton + Malonyl-[acyl-carrier protein] + Octanoyl-ACP (n-C8:0ACP) => 3-Oxodecanoyl-[acyl-carrier protein] + acyl carrier protein + carbon dioxide  (cytosol)
   Genes: ((g.207114.CDS.2531 or g.207114.CDS.1300) and (g.207114.CDS.1534 or g.207114.CDS.1599 or g.207114.CDS.1165 or g.207114.CDS.1367 or g.207114.CDS.1017)) or g.207114.CDS.1943

125. 3-oxoacyl-[acyl-carrier-protein] reductase (n-C10:0), EC 1.1.1.100, 2.3.1.-, 2.3.1.85
   3-Oxodecanoyl-[acyl-carrier protein] + proton + Nicotinamide adenine dinucleotide phosphate - reduced <=> (R)-3-Hydroxydecanoyl-[acyl-carrier protein] + Nicotinamide adenine dinucleotide phosphate  (cytosol)
   Genes: g.207114.CDS.1617 or g.207114.CDS.1765 or g.207114.CDS.2649

126. 3-hydroxyacyl-[acyl-carrier-protein] dehydratase (n-C10:0), EC 2.3.1.-, 2.3.1.85, 2.3.1.86
   (R)-3-Hydroxydecanoyl-[acyl-carrier protein] => Water + trans-Dec-2-enoyl-[acyl-carrier protein]  (cytosol)
   Genes: g.207114.CDS.407

127. enoyl-[acyl-carrier-protein] reductase (NADH) (n-C10:0), EC 2.3.1.-
   proton + Nicotinamide adenine dinucleotide - reduced + trans-Dec-2-enoyl-[acyl-carrier protein] => Decanoyl-ACP (n-C10:0ACP) + Nicotinamide adenine dinucleotide  (cytosol)
   Genes: g.207114.CDS.1829

128. 3-oxoacyl-[acyl-carrier-protein] synthase (n-C12:0), EC 2.3.1.86
   Decanoyl-ACP (n-C10:0ACP) + proton + Malonyl-[acyl-carrier protein] => 3-Oxododecanoyl-[acyl-carrier protein] + acyl carrier protein + carbon dioxide  (cytosol)
   Genes: ((g.207114.CDS.1534 or g.207114.CDS.1599 or g.207114.CDS.1165 or g.207114.CDS.1017 or g.207114.CDS.1367) and (g.207114.CDS.1300 or g.207114.CDS.2531)) or g.207114.CDS.1943

129. 3-oxoacyl-[acyl-carrier-protein] reductase (n-C12:0), EC 1.1.1.100, 2.3.1.-, 2.3.1.85
   3-Oxododecanoyl-[acyl-carrier protein] + proton + Nicotinamide adenine dinucleotide phosphate - reduced <=> (R)-3-Hydroxydodecanoyl-[acyl-carrier protein] + Nicotinamide adenine dinucleotide phosphate  (cytosol)
   Genes: g.207114.CDS.1617 or g.207114.CDS.2649 or g.207114.CDS.1765

130. 3-hydroxyacyl-[acyl-carrier-protein] dehydratase (n-C12:0), EC 2.3.1.-, 2.3.1.85, 2.3.1.86
   (R)-3-Hydroxydodecanoyl-[acyl-carrier protein] => Water + trans-Dodec-2-enoyl-[acyl-carrier protein]  (cytosol)
   Genes: g.207114.CDS.407

131. enoyl-[acyl-carrier-protein] reductase (NADH) (n-C12:0), EC 2.3.1.-
   proton + Nicotinamide adenine dinucleotide - reduced + trans-Dodec-2-enoyl-[acyl-carrier protein] => Dodecanoyl-ACP (n-C12:0ACP) + Nicotinamide adenine dinucleotide  (cytosol)
   Genes: g.207114.CDS.1829

Subsystem: Fatty acid synthesis